Cardiolipin Biosynthesis CL(i-12:0/14:0/16:0/a-21:0) (SMP0309865)

Organism: Mus musculus
Category: Metabolite Pathway / Metabolic

Summary:
Cardiolipin (CL) is an important component of the inner mitochondrial membrane where it constitutes about 20% of the total lipid composition. It is essential for the optimal function of numerous enzymes that are involved in mitochondrial energy metabolism (Wikipedia). Cardiolipin biosynthesis occurs mainly in the mitochondria, but there also exists an alternative synthesis route for CDP-diacylglycerol that takes place in the endoplasmic reticulum. This second route may supplement this pathway. All membrane-localized enzymes are coloured dark green in the image. First, dihydroxyacetone phosphate (or glycerone phosphate) from glycolysis is used by the cytosolic enzyme glycerol-3-phosphate dehydrogenase [NAD(+)] to synthesize sn-glycerol 3-phosphate. Second, the mitochondrial outer membrane enzyme glycerol-3-phosphate acyltransferase esterifies an acyl-group to the sn-1 position of sn-glycerol 3-phosphate to form 1-acyl-sn-glycerol 3-phosphate (lysophosphatidic acid or LPA). Third, the enzyme 1-acyl-sn-glycerol-3-phosphate acyltransferase converts LPA into phosphatidic acid (PA or 1,2-diacyl-sn-glycerol 3-phosphate) by esterifying an acyl-group to the sn-2 position of the glycerol backbone. PA is then transferred to the inner mitochondrial membrane to continue cardiolipin synthesis. Fourth, magnesium-dependent phosphatidate cytidylyltransferase catalyzes the conversion of PA into CDP-diacylglycerol. Fifth, CDP-diacylglycerol--glycerol-3-phosphate 3-phosphatidyltransferase synthesizes phosphatidylglycerophosphate (PGP). Sixth, phosphatidylglycerophosphatase and protein-tyrosine phosphatase dephosphorylates PGP to form phosphatidylglycerol (PG). Last, cardiolipin synthase catalyzes the synthesis of cardiolipin by transferring a phosphatidyl group from a second CDP-diacylglycerol to PG. It requires a divalent metal cation cofactor.

References:
PMID 3027100, PMID 3755721, PMID 3015943, PMID 1721057, PMID 16682971, PMID 16141072